Pentose phosphate pathway in Bifidobacterium angulatum DSM 20098 = JCM 7096
Subsystem of Bifidobacterium angulatum DSM 20098 (cgj-tang/MAMBO_MCMC_run), a genome-scale metabolic model of Bifidobacterium angulatum DSM 20098 = JCM 7096. It holds 13 reactions and 11 genes.
The model file names no subsystems; reactions are grouped by the subsystem or pathway that their identifiers have in BiGG, VMH, KEGG or MetaCyc, so a group may be only a fragment of its pathway.

1. Sedoheptulose 1,7-bisphosphate D-glyceraldehyde-3-phosphate-lyase, EC 4.1.2.13
   Sedoheptulose 1,7-bisphosphate <-> Dihydroxyacetone phosphate + D-Erythrose 4-phosphate  (cytosol)
   Genes: 0000000.0.peg.270 [g193]

2. transaldolase, EC 2.2.1.2
   Glyceraldehyde 3-phosphate + Sedoheptulose 7-phosphate <-> D-Erythrose 4-phosphate + D-Fructose 6-phosphate  (cytosol)
   Genes: 518635.5.peg.894 [g406]

3. transketolase, EC 2.2.1.1
   D-Erythrose 4-phosphate + D-xylulose 5-phosphate(2-) <-> D-Fructose 6-phosphate + Glyceraldehyde 3-phosphate  (cytosol)
   Genes: 518635.5.peg.895 [g424]

4. transketolase, EC 2.2.1.1
   alpha-D-Ribose 5-phosphate + D-xylulose 5-phosphate(2-) <-> Glyceraldehyde 3-phosphate + Sedoheptulose 7-phosphate  (cytosol)
   Genes: 518635.5.peg.895 [g424]

5. glucose 6-phosphate dehydrogenase, EC 1.1.1.49
   D-Glucose 6-phosphate + Nicotinamide adenine dinucleotide phosphate <-> 6-phospho-D-glucono-1,5-lactone + proton + Nicotinamide adenine dinucleotide phosphate - reduced  (cytosol)
   Genes: 518635.5.peg.1053 [g206]

6. beta-D-Glucose-6-phosphateNADP+ 1-oxoreductase, EC 1.1.1.49
   beta-D-glucose 6-phosphate + Nicotinamide adenine dinucleotide phosphate <-> 6-phospho-D-glucono-1,5-lactone + proton + Nicotinamide adenine dinucleotide phosphate - reduced  (cytosol)
   Genes: 518635.5.peg.1053 [g206]

7. 6-phosphogluconolactonase, EC 3.1.1.31
   6-phospho-D-glucono-1,5-lactone + Water -> 6-Phospho-D-gluconate + proton  (cytosol)
   Genes: 518635.5.peg.1055 [g343]

8. phosphogluconate dehydrogenase, EC 1.1.1.44
   6-Phospho-D-gluconate + Nicotinamide adenine dinucleotide phosphate -> carbon dioxide + Nicotinamide adenine dinucleotide phosphate - reduced + D-ribulose 5-phosphate(2-)  (cytosol)
   Genes: 518635.5.peg.1066 [g242]

9. ribulose 5-phosphate 3-epimerase, EC 5.1.3.1
   D-ribulose 5-phosphate(2-) <-> D-xylulose 5-phosphate(2-)  (cytosol)
   Genes: 0000000.0.peg.982 [g390]

10. D-Xylulose 5-phosphate D-glyceraldehyde-3-phosphate-lyase, EC 4.1.2.22
   hydrogenphosphate + D-xylulose 5-phosphate(2-) -> Acetyl phosphate + Glyceraldehyde 3-phosphate + Water  (cytosol)
   Genes: 0000000.0.peg.1135 [g187]

11. ribose-5-phosphate isomerase, EC 5.3.1.6
   alpha-D-Ribose 5-phosphate <-> D-ribulose 5-phosphate(2-)  (cytosol)
   Genes: 518635.5.peg.181 [g391]

12. alpha-D-Glucose 6-phosphate ketol-isomerase, EC 5.3.1.9
   D-Glucose 6-phosphate <-> beta-D-glucose 6-phosphate  (cytosol)
   Genes: 0000000.0.peg.1446 [g207]

13. D-ribulokinase, EC 2.7.1.47
   ATP + D-ribulose -> ADP + proton + D-ribulose 5-phosphate(2-)  (cytosol)
   Genes: 0000000.0.peg.1453 [g384]